KBase model GCF_001025175.1: Nicotinate and nicotinamide metabolism
Organism: Bifidobacterium breve DSM 20213 = JCM 1192
12 reactions and 12 genes.
The model file names no subsystems; reactions are grouped by the subsystem or pathway that their identifiers have in BiGG, VMH, KEGG or MetaCyc, so a group may be only a fragment of its pathway.

1. Nicotinamide ribonucleotide phosphohydrolase (rxn01670_c0), EC 3.1.3.5
   H2O + Nicotinamide ribonucleotide -> Phosphate + N-Ribosylnicotinamide  (cytosol)
   Genes: BBBR_RS07130

2. Nicotinamide amidohydrolase (rxn00938_c0), EC 3.5.1.19, 3.5.1.4
   H2O + Nicotinamide -> NH3 + Niacin  (cytosol)
   Genes: BBBR_RS04225

3. Nicotinate D-ribonucleotide:diphosphate phosphoribosyltransferase (rxn01265_c0), EC 2.4.2.11
   PPi + Nicotinate ribonucleotide <-> PRPP + Niacin  (cytosol)
   Genes: BBBR_RS01760

4. Nicotinate-nucleotide:pyrophosphate phosphoribosyltransferase (carboxylating) (rxn02402_c0), EC 2.4.2.19
   H+ + PRPP + Quinolinate -> CO2 + PPi + Nicotinate ribonucleotide  (cytosol)
   Genes: nadC [BBBR_RS06185]

5. Nicotinate D-ribonucleotide phosphohydrolase (rxn02400_c0), EC 3.1.3.5
   H2O + Nicotinate ribonucleotide -> Phosphate + Nicotinate D-ribonucleoside  (cytosol)
   Genes: BBBR_RS07130

6. ATP:nicotinamide-nucleotide adenylyltransferase (rxn02155_c0), EC 2.7.7.1, 2.7.7.18
   ATP + Nicotinate ribonucleotide <-> PPi + Deamido-NAD  (cytosol)
   Genes: nadD [BBBR_RS03355]

7. Deamido-NAD+:L-glutamine amido-ligase (AMP-forming) (rxn00190_c0), EC 6.3.5.1
   H2O + ATP + L-Glutamine + Deamido-NAD -> NAD + PPi + AMP + L-Glutamate + 2 H+  (cytosol)
   Genes: BBBR_RS03800

8. deamido-NAD+:ammonia ligase (AMP-forming) (rxn00138_c0), EC 6.3.1.5, 6.3.5.1
   ATP + NH3 + Deamido-NAD -> NAD + PPi + AMP + 2 H+  (cytosol)
   Genes: BBBR_RS03800

9. NADPH:NAD+ oxidoreductase (B-specific) (rxn00083_c0), EC 1.6.1.1, 1.6.1.2, 1.6.1.3
   NAD + NADPH <-> NADH + NADP  (cytosol)
   Genes: (BBBR_RS04465 and BBBR_RS04460) or BBBR_RS04470

10. ATP:NAD+ 2'-phosphotransferase (rxn00077_c0), EC 2.7.1.23
   ATP + NAD <-> NADP + ADP + H+  (cytosol)
   Genes: BBBR_RS03295

11. L-aspartate:oxygen oxidoreductase (rxn00338_c0), EC 1.4.3.16
   O2 + L-Aspartate -> H2O2 + H+ + Iminoaspartate  (cytosol)
   Genes: nadB [BBBR_RS06190]

12. glycerone phosphate:iminosuccinate alkyltransferase (cyclizing) (rxn02988_c0), EC 2.5.1.72
   Glycerone-phosphate + Iminoaspartate -> 2 H2O + Phosphate + Quinolinate  (cytosol)
   Genes: nadA [BBBR_RS06195]

Genes: nadA, BBBR_RS07130, BBBR_RS03800, nadC, BBBR_RS04225, nadD, BBBR_RS04465, BBBR_RS04460, BBBR_RS04470, BBBR_RS01760, BBBR_RS03295, nadB